One subsystem of Model Exported from COBRA Toolbox (emilpaulitz/PCM), a genome-scale metabolic model of an organism or community that the file does not name: 1231 reactions and 67 genes (part 38 of 46).

- 2 H2O, water [chloroplast] + 4 H+, proton [chloroplast] + 4 Photon [chloroplast] + 2 Plastoquinone-9 [chloroplast] + 0.0101535 prot_G00236 [chloroplast] + 0.00851752 prot_G00247 [chloroplast] + 0.0043989 prot_G00294 [chloroplast] + 0.00585607 prot_G00357 [chloroplast] + 0.00411388 prot_G00602 [chloroplast] + 0.00354605 prot_G00645 [chloroplast] + 0.00334461 prot_G00899 [chloroplast] + 0.0105954 prot_G00948 [chloroplast] + 0.00747528 prot_G01087 [chloroplast] + 0.0266649 prot_G01579 [chloroplast] + 0.0033811 prot_G01591 [chloroplast] + 0.0170967 prot_G01606 [chloroplast] + 0.0118793 prot_G01693 [chloroplast] + 0.0144323 prot_P56761 [chloroplast] + 0.00342562 prot_P56779 [chloroplast] + 0.00150243 prot_P56781 [chloroplast] + 0.0025454 prot_P56782 [chloroplast] + 0.00239724 prot_P56790 [chloroplast] + 0.00163125 prot_P60129 [chloroplast] + 0.00139477 prot_P61839 [chloroplast] + 0.00161446 prot_P62095 [chloroplast] + 0.00152104 prot_P62100 [chloroplast] + 0.00138054 prot_P62109 [chloroplast] + 0.00172321 prot_P62113 [chloroplast] -> O2, oxygen [chloroplast] + 4 H+, proton [thylakoidLumen] + 2 Plastoquinol-9 [chloroplast]. photosystem II (EC 1.10.3.9), encoded by ATSah_0_CG10480 and ATSah_0_CG10990 and ATSah_0_CG11090 and ATSah_0_CG11420 and ATSah_0_1G15510 and ATSah_0_1G42560 and ATSah_0_1G60130 and ATSah_0_1G70900 and ATSah_0_2G15380 and ATSah_0_2G30860 and ATSah_0_3G30240 and ATSah_0_3G46130 and ATSah_0_4G14820 and AtCg00070 and AtCg00080 and AtCg00220 and AtCg00270 and AtCg00300 and AtCg00550 and AtCg00560 and AtCg00570 and AtCg00580 and AtCg00690 and AtCg00700.
- 2 H2O, water [chloroplast] + 4 H+, proton [chloroplast] + 4 Photon [chloroplast] + 2 Plastoquinone-9 [chloroplast] + 0.0101535 prot_G00236 [chloroplast] + 0.00851752 prot_G00247 [chloroplast] + 0.0043989 prot_G00294 [chloroplast] + 0.00585607 prot_G00357 [chloroplast] + 0.00411388 prot_G00602 [chloroplast] + 0.00354605 prot_G00645 [chloroplast] + 0.00334461 prot_G00899 [chloroplast] + 0.0105954 prot_G00948 [chloroplast] + 0.00747528 prot_G01087 [chloroplast] + 0.0266649 prot_G01579 [chloroplast] + 0.0170967 prot_G01637 [chloroplast] + 0.0033811 prot_G01673 [chloroplast] + 0.0118793 prot_G01693 [chloroplast] + 0.0144323 prot_P56761 [chloroplast] + 0.00342562 prot_P56779 [chloroplast] + 0.00150243 prot_P56781 [chloroplast] + 0.0025454 prot_P56782 [chloroplast] + 0.00239724 prot_P56790 [chloroplast] + 0.00163125 prot_P60129 [chloroplast] + 0.00139477 prot_P61839 [chloroplast] + 0.00161446 prot_P62095 [chloroplast] + 0.00152104 prot_P62100 [chloroplast] + 0.00138054 prot_P62109 [chloroplast] + 0.00172321 prot_P62113 [chloroplast] -> O2, oxygen [chloroplast] + 4 H+, proton [thylakoidLumen] + 2 Plastoquinol-9 [chloroplast]. photosystem II (EC 1.10.3.9), encoded by ATSah_0_CG10480 and ATSah_0_CG10980 and ATSah_0_CG11100 and ATSah_0_CG11420 and ATSah_0_1G15510 and ATSah_0_1G42560 and ATSah_0_1G60130 and ATSah_0_1G70900 and ATSah_0_2G15380 and ATSah_0_2G30860 and ATSah_0_3G30240 and ATSah_0_3G46130 and ATSah_0_4G14820 and AtCg00070 and AtCg00080 and AtCg00220 and AtCg00270 and AtCg00300 and AtCg00550 and AtCg00560 and AtCg00570 and AtCg00580 and AtCg00690 and AtCg00700.
- 2 H2O, water [chloroplast] + 4 H+, proton [chloroplast] + 4 Photon [chloroplast] + 2 Plastoquinone-9 [chloroplast] + 0.0101535 prot_G00236 [chloroplast] + 0.00851752 prot_G00247 [chloroplast] + 0.0043989 prot_G00294 [chloroplast] + 0.00585607 prot_G00357 [chloroplast] + 0.00411388 prot_G00602 [chloroplast] + 0.00354605 prot_G00645 [chloroplast] + 0.00334461 prot_G00899 [chloroplast] + 0.0105954 prot_G00948 [chloroplast] + 0.00747528 prot_G01087 [chloroplast] + 0.0266649 prot_G01579 [chloroplast] + 0.0170967 prot_G01637 [chloroplast] + 0.0033811 prot_G01701 [chloroplast] + 0.0118793 prot_G01719 [chloroplast] + 0.0144323 prot_P56761 [chloroplast] + 0.00342562 prot_P56779 [chloroplast] + 0.00150243 prot_P56781 [chloroplast] + 0.0025454 prot_P56782 [chloroplast] + 0.00239724 prot_P56790 [chloroplast] + 0.00163125 prot_P60129 [chloroplast] + 0.00139477 prot_P61839 [chloroplast] + 0.00161446 prot_P62095 [chloroplast] + 0.00152104 prot_P62100 [chloroplast] + 0.00138054 prot_P62109 [chloroplast] + 0.00172321 prot_P62113 [chloroplast] -> O2, oxygen [chloroplast] + 4 H+, proton [thylakoidLumen] + 2 Plastoquinol-9 [chloroplast]. photosystem II (EC 1.10.3.9), encoded by ATSah_0_CG10480 and ATSah_0_CG10890 and ATSah_0_CG10980 and ATSah_0_CG11620 and ATSah_0_1G15510 and ATSah_0_1G42560 and ATSah_0_1G60130 and ATSah_0_1G70900 and ATSah_0_2G15380 and ATSah_0_2G30860 and ATSah_0_3G30240 and ATSah_0_3G46130 and ATSah_0_4G14820 and AtCg00070 and AtCg00080 and AtCg00220 and AtCg00270 and AtCg00300 and AtCg00550 and AtCg00560 and AtCg00570 and AtCg00580 and AtCg00690 and AtCg00700.
- 2 H2O, water [chloroplast] + 4 H+, proton [chloroplast] + 4 Photon [chloroplast] + 2 Plastoquinone-9 [chloroplast] + 0.0101535 prot_G00236 [chloroplast] + 0.00851752 prot_G00247 [chloroplast] + 0.0043989 prot_G00294 [chloroplast] + 0.00585607 prot_G00357 [chloroplast] + 0.00411388 prot_G00602 [chloroplast] + 0.00354605 prot_G00645 [chloroplast] + 0.00334461 prot_G00899 [chloroplast] + 0.0105954 prot_G00948 [chloroplast] + 0.00747528 prot_G01087 [chloroplast] + 0.0266649 prot_G01579 [chloroplast] + 0.0033811 prot_G01591 [chloroplast] + 0.0170967 prot_G01712 [chloroplast] + 0.0118793 prot_G01719 [chloroplast] + 0.0144323 prot_P56761 [chloroplast] + 0.00342562 prot_P56779 [chloroplast] + 0.00150243 prot_P56781 [chloroplast] + 0.0025454 prot_P56782 [chloroplast] + 0.00239724 prot_P56790 [chloroplast] + 0.00163125 prot_P60129 [chloroplast] + 0.00139477 prot_P61839 [chloroplast] + 0.00161446 prot_P62095 [chloroplast] + 0.00152104 prot_P62100 [chloroplast] + 0.00138054 prot_P62109 [chloroplast] + 0.00172321 prot_P62113 [chloroplast] -> O2, oxygen [chloroplast] + 4 H+, proton [thylakoidLumen] + 2 Plastoquinol-9 [chloroplast]. photosystem II (EC 1.10.3.9), encoded by ATSah_0_CG10480 and ATSah_0_CG10880 and ATSah_0_CG10990 and ATSah_0_CG11620 and ATSah_0_1G15510 and ATSah_0_1G42560 and ATSah_0_1G60130 and ATSah_0_1G70900 and ATSah_0_2G15380 and ATSah_0_2G30860 and ATSah_0_3G30240 and ATSah_0_3G46130 and ATSah_0_4G14820 and AtCg00070 and AtCg00080 and AtCg00220 and AtCg00270 and AtCg00300 and AtCg00550 and AtCg00560 and AtCg00570 and AtCg00580 and AtCg00690 and AtCg00700.
- 2 H2O, water [chloroplast] + 4 H+, proton [chloroplast] + 4 Photon [chloroplast] + 2 Plastoquinone-9 [chloroplast] + 0.0101535 prot_G00236 [chloroplast] + 0.00851752 prot_G00247 [chloroplast] + 0.0043989 prot_G00294 [chloroplast] + 0.00585607 prot_G00357 [chloroplast] + 0.00411388 prot_G00602 [chloroplast] + 0.00354605 prot_G00645 [chloroplast] + 0.00334461 prot_G00899 [chloroplast] + 0.0105954 prot_G00948 [chloroplast] + 0.00747528 prot_G01087 [chloroplast] + 0.0170967 prot_G01606 [chloroplast] + 0.0266649 prot_G01623 [chloroplast] + 0.0118793 prot_G01693 [chloroplast] + 0.0033811 prot_G01701 [chloroplast] + 0.0144323 prot_P56761 [chloroplast] + 0.00342562 prot_P56779 [chloroplast] + 0.00150243 prot_P56781 [chloroplast] + 0.0025454 prot_P56782 [chloroplast] + 0.00239724 prot_P56790 [chloroplast] + 0.00163125 prot_P60129 [chloroplast] + 0.00139477 prot_P61839 [chloroplast] + 0.00161446 prot_P62095 [chloroplast] + 0.00152104 prot_P62100 [chloroplast] + 0.00138054 prot_P62109 [chloroplast] + 0.00172321 prot_P62113 [chloroplast] -> O2, oxygen [chloroplast] + 4 H+, proton [thylakoidLumen] + 2 Plastoquinol-9 [chloroplast]. photosystem II (EC 1.10.3.9), encoded by ATSah_0_CG10560 and ATSah_0_CG10890 and ATSah_0_CG11090 and ATSah_0_CG11420 and ATSah_0_1G15510 and ATSah_0_1G42560 and ATSah_0_1G60130 and ATSah_0_1G70900 and ATSah_0_2G15380 and ATSah_0_2G30860 and ATSah_0_3G30240 and ATSah_0_3G46130 and ATSah_0_4G14820 and AtCg00070 and AtCg00080 and AtCg00220 and AtCg00270 and AtCg00300 and AtCg00550 and AtCg00560 and AtCg00570 and AtCg00580 and AtCg00690 and AtCg00700.
- 2 H2O, water [chloroplast] + 4 H+, proton [chloroplast] + 4 Photon [chloroplast] + 2 Plastoquinone-9 [chloroplast] + 0.0101535 prot_G00236 [chloroplast] + 0.00851752 prot_G00247 [chloroplast] + 0.0043989 prot_G00294 [chloroplast] + 0.00585607 prot_G00357 [chloroplast] + 0.00411388 prot_G00602 [chloroplast] + 0.00354605 prot_G00645 [chloroplast] + 0.00334461 prot_G00899 [chloroplast] + 0.0105954 prot_G00948 [chloroplast] + 0.00747528 prot_G01087 [chloroplast] + 0.0266649 prot_G01623 [chloroplast] + 0.0033811 prot_G01673 [chloroplast] + 0.0118793 prot_G01693 [chloroplast] + 0.0170967 prot_G01712 [chloroplast] + 0.0144323 prot_P56761 [chloroplast] + 0.00342562 prot_P56779 [chloroplast] + 0.00150243 prot_P56781 [chloroplast] + 0.0025454 prot_P56782 [chloroplast] + 0.00239724 prot_P56790 [chloroplast] + 0.00163125 prot_P60129 [chloroplast] + 0.00139477 prot_P61839 [chloroplast] + 0.00161446 prot_P62095 [chloroplast] + 0.00152104 prot_P62100 [chloroplast] + 0.00138054 prot_P62109 [chloroplast] + 0.00172321 prot_P62113 [chloroplast] -> O2, oxygen [chloroplast] + 4 H+, proton [thylakoidLumen] + 2 Plastoquinol-9 [chloroplast]. photosystem II (EC 1.10.3.9), encoded by ATSah_0_CG10560 and ATSah_0_CG10880 and ATSah_0_CG11100 and ATSah_0_CG11420 and ATSah_0_1G15510 and ATSah_0_1G42560 and ATSah_0_1G60130 and ATSah_0_1G70900 and ATSah_0_2G15380 and ATSah_0_2G30860 and ATSah_0_3G30240 and ATSah_0_3G46130 and ATSah_0_4G14820 and AtCg00070 and AtCg00080 and AtCg00220 and AtCg00270 and AtCg00300 and AtCg00550 and AtCg00560 and AtCg00570 and AtCg00580 and AtCg00690 and AtCg00700.
- 2 H2O, water [chloroplast] + 4 H+, proton [chloroplast] + 4 Photon [chloroplast] + 2 Plastoquinone-9 [chloroplast] + 0.0101535 prot_G00236 [chloroplast] + 0.00851752 prot_G00247 [chloroplast] + 0.0043989 prot_G00294 [chloroplast] + 0.00585607 prot_G00357 [chloroplast] + 0.00411388 prot_G00602 [chloroplast] + 0.00354605 prot_G00645 [chloroplast] + 0.00334461 prot_G00899 [chloroplast] + 0.00721216 prot_G00996 [chloroplast] + 0.0106338 prot_G01424 [chloroplast] + 0.0033811 prot_G01673 [chloroplast] + 0.0170967 prot_G01712 [chloroplast] + 0.0118793 prot_G01719 [chloroplast] + 0.0266649 prot_G01748 [chloroplast] + 0.0144323 prot_P56761 [chloroplast] + 0.00342562 prot_P56779 [chloroplast] + 0.00150243 prot_P56781 [chloroplast] + 0.0025454 prot_P56782 [chloroplast] + 0.00239724 prot_P56790 [chloroplast] + 0.00163125 prot_P60129 [chloroplast] + 0.00139477 prot_P61839 [chloroplast] + 0.00161446 prot_P62095 [chloroplast] + 0.00152104 prot_P62100 [chloroplast] + 0.00138054 prot_P62109 [chloroplast] + 0.00172321 prot_P62113 [chloroplast] -> O2, oxygen [chloroplast] + 4 H+, proton [thylakoidLumen] + 2 Plastoquinol-9 [chloroplast]. photosystem II (EC 1.10.3.9), encoded by ATSah_0_CG10210 and ATSah_0_CG10880 and ATSah_0_CG11100 and ATSah_0_CG11620 and ATSah_0_1G15510 and ATSah_0_1G42560 and ATSah_0_1G60130 and ATSah_0_1G70900 and ATSah_0_2G15380 and ATSah_0_2G30860 and ATSah_0_3G30240 and ATSah_0_4G29200 and ATSah_0_5G64760 and AtCg00070 and AtCg00080 and AtCg00220 and AtCg00270 and AtCg00300 and AtCg00550 and AtCg00560 and AtCg00570 and AtCg00580 and AtCg00690 and AtCg00700.
- 2 H2O, water [chloroplast] + 4 H+, proton [chloroplast] + 4 Photon [chloroplast] + 2 Plastoquinone-9 [chloroplast] + 0.0101535 prot_G00236 [chloroplast] + 0.00851752 prot_G00247 [chloroplast] + 0.0043989 prot_G00294 [chloroplast] + 0.00585607 prot_G00357 [chloroplast] + 0.00411388 prot_G00602 [chloroplast] + 0.00354605 prot_G00645 [chloroplast] + 0.00334461 prot_G00899 [chloroplast] + 0.0105954 prot_G00948 [chloroplast] + 0.00747528 prot_G01087 [chloroplast] + 0.0170967 prot_G01637 [chloroplast] + 0.0118793 prot_G01693 [chloroplast] + 0.0033811 prot_G01701 [chloroplast] + 0.0266649 prot_G01737 [chloroplast] + 0.0144323 prot_P56761 [chloroplast] + 0.00342562 prot_P56779 [chloroplast] + 0.00150243 prot_P56781 [chloroplast] + 0.0025454 prot_P56782 [chloroplast] + 0.00239724 prot_P56790 [chloroplast] + 0.00163125 prot_P60129 [chloroplast] + 0.00139477 prot_P61839 [chloroplast] + 0.00161446 prot_P62095 [chloroplast] + 0.00152104 prot_P62100 [chloroplast] + 0.00138054 prot_P62109 [chloroplast] + 0.00172321 prot_P62113 [chloroplast] -> O2, oxygen [chloroplast] + 4 H+, proton [thylakoidLumen] + 2 Plastoquinol-9 [chloroplast]. photosystem II (EC 1.10.3.9), encoded by ATSah_0_CG10660 and ATSah_0_CG10890 and ATSah_0_CG10980 and ATSah_0_CG11420 and ATSah_0_1G15510 and ATSah_0_1G42560 and ATSah_0_1G60130 and ATSah_0_1G70900 and ATSah_0_2G15380 and ATSah_0_2G30860 and ATSah_0_3G30240 and ATSah_0_3G46130 and ATSah_0_4G14820 and AtCg00070 and AtCg00080 and AtCg00220 and AtCg00270 and AtCg00300 and AtCg00550 and AtCg00560 and AtCg00570 and AtCg00580 and AtCg00690 and AtCg00700.
- 2 H2O, water [chloroplast] + 4 H+, proton [chloroplast] + 4 Photon [chloroplast] + 2 Plastoquinone-9 [chloroplast] + 0.0101535 prot_G00236 [chloroplast] + 0.00851752 prot_G00247 [chloroplast] + 0.0043989 prot_G00294 [chloroplast] + 0.00585607 prot_G00357 [chloroplast] + 0.00411388 prot_G00602 [chloroplast] + 0.00354605 prot_G00645 [chloroplast] + 0.00334461 prot_G00899 [chloroplast] + 0.0105954 prot_G00948 [chloroplast] + 0.00747528 prot_G01087 [chloroplast] + 0.0033811 prot_G01591 [chloroplast] + 0.0118793 prot_G01693 [chloroplast] + 0.0170967 prot_G01712 [chloroplast] + 0.0266649 prot_G01737 [chloroplast] + 0.0144323 prot_P56761 [chloroplast] + 0.00342562 prot_P56779 [chloroplast] + 0.00150243 prot_P56781 [chloroplast] + 0.0025454 prot_P56782 [chloroplast] + 0.00239724 prot_P56790 [chloroplast] + 0.00163125 prot_P60129 [chloroplast] + 0.00139477 prot_P61839 [chloroplast] + 0.00161446 prot_P62095 [chloroplast] + 0.00152104 prot_P62100 [chloroplast] + 0.00138054 prot_P62109 [chloroplast] + 0.00172321 prot_P62113 [chloroplast] -> O2, oxygen [chloroplast] + 4 H+, proton [thylakoidLumen] + 2 Plastoquinol-9 [chloroplast]. photosystem II (EC 1.10.3.9), encoded by ATSah_0_CG10660 and ATSah_0_CG10880 and ATSah_0_CG10990 and ATSah_0_CG11420 and ATSah_0_1G15510 and ATSah_0_1G42560 and ATSah_0_1G60130 and ATSah_0_1G70900 and ATSah_0_2G15380 and ATSah_0_2G30860 and ATSah_0_3G30240 and ATSah_0_3G46130 and ATSah_0_4G14820 and AtCg00070 and AtCg00080 and AtCg00220 and AtCg00270 and AtCg00300 and AtCg00550 and AtCg00560 and AtCg00570 and AtCg00580 and AtCg00690 and AtCg00700.
- 2 H2O, water [chloroplast] + 4 H+, proton [chloroplast] + 4 Photon [chloroplast] + 2 Plastoquinone-9 [chloroplast] + 0.0101535 prot_G00236 [chloroplast] + 0.00851752 prot_G00247 [chloroplast] + 0.0043989 prot_G00294 [chloroplast] + 0.00585607 prot_G00357 [chloroplast] + 0.00411388 prot_G00602 [chloroplast] + 0.00354605 prot_G00645 [chloroplast] + 0.00334461 prot_G00899 [chloroplast] + 0.0105954 prot_G00948 [chloroplast] + 0.00747528 prot_G01087 [chloroplast] + 0.0033811 prot_G01591 [chloroplast] + 0.0266649 prot_G01623 [chloroplast] + 0.0170967 prot_G01637 [chloroplast] + 0.0118793 prot_G01693 [chloroplast] + 0.0144323 prot_P56761 [chloroplast] + 0.00342562 prot_P56779 [chloroplast] + 0.00150243 prot_P56781 [chloroplast] + 0.0025454 prot_P56782 [chloroplast] + 0.00239724 prot_P56790 [chloroplast] + 0.00163125 prot_P60129 [chloroplast] + 0.00139477 prot_P61839 [chloroplast] + 0.00161446 prot_P62095 [chloroplast] + 0.00152104 prot_P62100 [chloroplast] + 0.00138054 prot_P62109 [chloroplast] + 0.00172321 prot_P62113 [chloroplast] -> O2, oxygen [chloroplast] + 4 H+, proton [thylakoidLumen] + 2 Plastoquinol-9 [chloroplast]. photosystem II (EC 1.10.3.9), encoded by ATSah_0_CG10560 and ATSah_0_CG10980 and ATSah_0_CG10990 and ATSah_0_CG11420 and ATSah_0_1G15510 and ATSah_0_1G42560 and ATSah_0_1G60130 and ATSah_0_1G70900 and ATSah_0_2G15380 and ATSah_0_2G30860 and ATSah_0_3G30240 and ATSah_0_3G46130 and ATSah_0_4G14820 and AtCg00070 and AtCg00080 and AtCg00220 and AtCg00270 and AtCg00300 and AtCg00550 and AtCg00560 and AtCg00570 and AtCg00580 and AtCg00690 and AtCg00700.
- 2 H2O, water [chloroplast] + 4 H+, proton [chloroplast] + 4 Photon [chloroplast] + 2 Plastoquinone-9 [chloroplast] + 0.0101535 prot_G00236 [chloroplast] + 0.00851752 prot_G00247 [chloroplast] + 0.0043989 prot_G00294 [chloroplast] + 0.00585607 prot_G00357 [chloroplast] + 0.00411388 prot_G00602 [chloroplast] + 0.00354605 prot_G00645 [chloroplast] + 0.00334461 prot_G00899 [chloroplast] + 0.0105954 prot_G00948 [chloroplast] + 0.00747528 prot_G01087 [chloroplast] + 0.0266649 prot_G01623 [chloroplast] + 0.0033811 prot_G01701 [chloroplast] + 0.0170967 prot_G01712 [chloroplast] + 0.0118793 prot_G01719 [chloroplast] + 0.0144323 prot_P56761 [chloroplast] + 0.00342562 prot_P56779 [chloroplast] + 0.00150243 prot_P56781 [chloroplast] + 0.0025454 prot_P56782 [chloroplast] + 0.00239724 prot_P56790 [chloroplast] + 0.00163125 prot_P60129 [chloroplast] + 0.00139477 prot_P61839 [chloroplast] + 0.00161446 prot_P62095 [chloroplast] + 0.00152104 prot_P62100 [chloroplast] + 0.00138054 prot_P62109 [chloroplast] + 0.00172321 prot_P62113 [chloroplast] -> O2, oxygen [chloroplast] + 4 H+, proton [thylakoidLumen] + 2 Plastoquinol-9 [chloroplast]. photosystem II (EC 1.10.3.9), encoded by ATSah_0_CG10560 and ATSah_0_CG10880 and ATSah_0_CG10890 and ATSah_0_CG11620 and ATSah_0_1G15510 and ATSah_0_1G42560 and ATSah_0_1G60130 and ATSah_0_1G70900 and ATSah_0_2G15380 and ATSah_0_2G30860 and ATSah_0_3G30240 and ATSah_0_3G46130 and ATSah_0_4G14820 and AtCg00070 and AtCg00080 and AtCg00220 and AtCg00270 and AtCg00300 and AtCg00550 and AtCg00560 and AtCg00570 and AtCg00580 and AtCg00690 and AtCg00700.
- 2 H2O, water [chloroplast] + 4 H+, proton [chloroplast] + 4 Photon [chloroplast] + 2 Plastoquinone-9 [chloroplast] + 0.0101535 prot_G00236 [chloroplast] + 0.00851752 prot_G00247 [chloroplast] + 0.0043989 prot_G00294 [chloroplast] + 0.00585607 prot_G00357 [chloroplast] + 0.00411388 prot_G00602 [chloroplast] + 0.00354605 prot_G00645 [chloroplast] + 0.00334461 prot_G00899 [chloroplast] + 0.0105954 prot_G00948 [chloroplast] + 0.00747528 prot_G01087 [chloroplast] + 0.0170967 prot_G01637 [chloroplast] + 0.0118793 prot_G01693 [chloroplast] + 0.0033811 prot_G01701 [chloroplast] + 0.0266649 prot_G01722 [chloroplast] + 0.0144323 prot_P56761 [chloroplast] + 0.00342562 prot_P56779 [chloroplast] + 0.00150243 prot_P56781 [chloroplast] + 0.0025454 prot_P56782 [chloroplast] + 0.00239724 prot_P56790 [chloroplast] + 0.00163125 prot_P60129 [chloroplast] + 0.00139477 prot_P61839 [chloroplast] + 0.00161446 prot_P62095 [chloroplast] + 0.00152104 prot_P62100 [chloroplast] + 0.00138054 prot_P62109 [chloroplast] + 0.00172321 prot_P62113 [chloroplast] -> O2, oxygen [chloroplast] + 4 H+, proton [thylakoidLumen] + 2 Plastoquinol-9 [chloroplast]. photosystem II (EC 1.10.3.9), encoded by ATSah_0_CG10620 and ATSah_0_CG10890 and ATSah_0_CG10980 and ATSah_0_CG11420 and ATSah_0_1G15510 and ATSah_0_1G42560 and ATSah_0_1G60130 and ATSah_0_1G70900 and ATSah_0_2G15380 and ATSah_0_2G30860 and ATSah_0_3G30240 and ATSah_0_3G46130 and ATSah_0_4G14820 and AtCg00070 and AtCg00080 and AtCg00220 and AtCg00270 and AtCg00300 and AtCg00550 and AtCg00560 and AtCg00570 and AtCg00580 and AtCg00690 and AtCg00700.
- 2 H2O, water [chloroplast] + 4 H+, proton [chloroplast] + 4 Photon [chloroplast] + 2 Plastoquinone-9 [chloroplast] + 0.0101535 prot_G00236 [chloroplast] + 0.00851752 prot_G00247 [chloroplast] + 0.0043989 prot_G00294 [chloroplast] + 0.00585607 prot_G00357 [chloroplast] + 0.00411388 prot_G00602 [chloroplast] + 0.00354605 prot_G00645 [chloroplast] + 0.00334461 prot_G00899 [chloroplast] + 0.0105954 prot_G00948 [chloroplast] + 0.00747528 prot_G01087 [chloroplast] + 0.0033811 prot_G01591 [chloroplast] + 0.0118793 prot_G01693 [chloroplast] + 0.0170967 prot_G01712 [chloroplast] + 0.0266649 prot_G01722 [chloroplast] + 0.0144323 prot_P56761 [chloroplast] + 0.00342562 prot_P56779 [chloroplast] + 0.00150243 prot_P56781 [chloroplast] + 0.0025454 prot_P56782 [chloroplast] + 0.00239724 prot_P56790 [chloroplast] + 0.00163125 prot_P60129 [chloroplast] + 0.00139477 prot_P61839 [chloroplast] + 0.00161446 prot_P62095 [chloroplast] + 0.00152104 prot_P62100 [chloroplast] + 0.00138054 prot_P62109 [chloroplast] + 0.00172321 prot_P62113 [chloroplast] -> O2, oxygen [chloroplast] + 4 H+, proton [thylakoidLumen] + 2 Plastoquinol-9 [chloroplast]. photosystem II (EC 1.10.3.9), encoded by ATSah_0_CG10620 and ATSah_0_CG10880 and ATSah_0_CG10990 and ATSah_0_CG11420 and ATSah_0_1G15510 and ATSah_0_1G42560 and ATSah_0_1G60130 and ATSah_0_1G70900 and ATSah_0_2G15380 and ATSah_0_2G30860 and ATSah_0_3G30240 and ATSah_0_3G46130 and ATSah_0_4G14820 and AtCg00070 and AtCg00080 and AtCg00220 and AtCg00270 and AtCg00300 and AtCg00550 and AtCg00560 and AtCg00570 and AtCg00580 and AtCg00690 and AtCg00700.
- 2 H2O, water [chloroplast] + 4 H+, proton [chloroplast] + 4 Photon [chloroplast] + 2 Plastoquinone-9 [chloroplast] + 0.0101535 prot_G00236 [chloroplast] + 0.00851752 prot_G00247 [chloroplast] + 0.0043989 prot_G00294 [chloroplast] + 0.00585607 prot_G00357 [chloroplast] + 0.00411388 prot_G00602 [chloroplast] + 0.00354605 prot_G00645 [chloroplast] + 0.00334461 prot_G00899 [chloroplast] + 0.0105954 prot_G00948 [chloroplast] + 0.00747528 prot_G01087 [chloroplast] + 0.0033811 prot_G01591 [chloroplast] + 0.0170967 prot_G01606 [chloroplast] + 0.0118793 prot_G01719 [chloroplast] + 0.0266649 prot_G01748 [chloroplast] + 0.0144323 prot_P56761 [chloroplast] + 0.00342562 prot_P56779 [chloroplast] + 0.00150243 prot_P56781 [chloroplast] + 0.0025454 prot_P56782 [chloroplast] + 0.00239724 prot_P56790 [chloroplast] + 0.00163125 prot_P60129 [chloroplast] + 0.00139477 prot_P61839 [chloroplast] + 0.00161446 prot_P62095 [chloroplast] + 0.00152104 prot_P62100 [chloroplast] + 0.00138054 prot_P62109 [chloroplast] + 0.00172321 prot_P62113 [chloroplast] -> O2, oxygen [chloroplast] + 4 H+, proton [thylakoidLumen] + 2 Plastoquinol-9 [chloroplast]. photosystem II (EC 1.10.3.9), encoded by ATSah_0_CG10210 and ATSah_0_CG10990 and ATSah_0_CG11090 and ATSah_0_CG11620 and ATSah_0_1G15510 and ATSah_0_1G42560 and ATSah_0_1G60130 and ATSah_0_1G70900 and ATSah_0_2G15380 and ATSah_0_2G30860 and ATSah_0_3G30240 and ATSah_0_3G46130 and ATSah_0_4G14820 and AtCg00070 and AtCg00080 and AtCg00220 and AtCg00270 and AtCg00300 and AtCg00550 and AtCg00560 and AtCg00570 and AtCg00580 and AtCg00690 and AtCg00700.
- 2 H2O, water [chloroplast] + 4 H+, proton [chloroplast] + 4 Photon [chloroplast] + 2 Plastoquinone-9 [chloroplast] + 0.0101535 prot_G00236 [chloroplast] + 0.00851752 prot_G00247 [chloroplast] + 0.0043989 prot_G00294 [chloroplast] + 0.00585607 prot_G00357 [chloroplast] + 0.00411388 prot_G00602 [chloroplast] + 0.00354605 prot_G00645 [chloroplast] + 0.00334461 prot_G00899 [chloroplast] + 0.0105954 prot_G00948 [chloroplast] + 0.00747528 prot_G01087 [chloroplast] + 0.0170967 prot_G01637 [chloroplast] + 0.0033811 prot_G01673 [chloroplast] + 0.0118793 prot_G01719 [chloroplast] + 0.0266649 prot_G01748 [chloroplast] + 0.0144323 prot_P56761 [chloroplast] + 0.00342562 prot_P56779 [chloroplast] + 0.00150243 prot_P56781 [chloroplast] + 0.0025454 prot_P56782 [chloroplast] + 0.00239724 prot_P56790 [chloroplast] + 0.00163125 prot_P60129 [chloroplast] + 0.00139477 prot_P61839 [chloroplast] + 0.00161446 prot_P62095 [chloroplast] + 0.00152104 prot_P62100 [chloroplast] + 0.00138054 prot_P62109 [chloroplast] + 0.00172321 prot_P62113 [chloroplast] -> O2, oxygen [chloroplast] + 4 H+, proton [thylakoidLumen] + 2 Plastoquinol-9 [chloroplast]. photosystem II (EC 1.10.3.9), encoded by ATSah_0_CG10210 and ATSah_0_CG10980 and ATSah_0_CG11100 and ATSah_0_CG11620 and ATSah_0_1G15510 and ATSah_0_1G42560 and ATSah_0_1G60130 and ATSah_0_1G70900 and ATSah_0_2G15380 and ATSah_0_2G30860 and ATSah_0_3G30240 and ATSah_0_3G46130 and ATSah_0_4G14820 and AtCg00070 and AtCg00080 and AtCg00220 and AtCg00270 and AtCg00300 and AtCg00550 and AtCg00560 and AtCg00570 and AtCg00580 and AtCg00690 and AtCg00700.
- 2 H2O, water [chloroplast] + 4 H+, proton [chloroplast] + 4 Photon [chloroplast] + 2 Plastoquinone-9 [chloroplast] + 0.0101535 prot_G00236 [chloroplast] + 0.00851752 prot_G00247 [chloroplast] + 0.0043989 prot_G00294 [chloroplast] + 0.00585607 prot_G00357 [chloroplast] + 0.00411388 prot_G00602 [chloroplast] + 0.00354605 prot_G00645 [chloroplast] + 0.00334461 prot_G00899 [chloroplast] + 0.0105954 prot_G00948 [chloroplast] + 0.00747528 prot_G01087 [chloroplast] + 0.0266649 prot_G01579 [chloroplast] + 0.0170967 prot_G01606 [chloroplast] + 0.0118793 prot_G01693 [chloroplast] + 0.0033811 prot_G01701 [chloroplast] + 0.0144323 prot_P56761 [chloroplast] + 0.00342562 prot_P56779 [chloroplast] + 0.00150243 prot_P56781 [chloroplast] + 0.0025454 prot_P56782 [chloroplast] + 0.00239724 prot_P56790 [chloroplast] + 0.00163125 prot_P60129 [chloroplast] + 0.00139477 prot_P61839 [chloroplast] + 0.00161446 prot_P62095 [chloroplast] + 0.00152104 prot_P62100 [chloroplast] + 0.00138054 prot_P62109 [chloroplast] + 0.00172321 prot_P62113 [chloroplast] -> O2, oxygen [chloroplast] + 4 H+, proton [thylakoidLumen] + 2 Plastoquinol-9 [chloroplast]. photosystem II (EC 1.10.3.9), encoded by ATSah_0_CG10480 and ATSah_0_CG10890 and ATSah_0_CG11090 and ATSah_0_CG11420 and ATSah_0_1G15510 and ATSah_0_1G42560 and ATSah_0_1G60130 and ATSah_0_1G70900 and ATSah_0_2G15380 and ATSah_0_2G30860 and ATSah_0_3G30240 and ATSah_0_3G46130 and ATSah_0_4G14820 and AtCg00070 and AtCg00080 and AtCg00220 and AtCg00270 and AtCg00300 and AtCg00550 and AtCg00560 and AtCg00570 and AtCg00580 and AtCg00690 and AtCg00700.
- 2 H2O, water [chloroplast] + 4 H+, proton [chloroplast] + 4 Photon [chloroplast] + 2 Plastoquinone-9 [chloroplast] + 0.0101535 prot_G00236 [chloroplast] + 0.00851752 prot_G00247 [chloroplast] + 0.0043989 prot_G00294 [chloroplast] + 0.00585607 prot_G00357 [chloroplast] + 0.00411388 prot_G00602 [chloroplast] + 0.00354605 prot_G00645 [chloroplast] + 0.00334461 prot_G00899 [chloroplast] + 0.0105954 prot_G00948 [chloroplast] + 0.00747528 prot_G01087 [chloroplast] + 0.0266649 prot_G01579 [chloroplast] + 0.0033811 prot_G01673 [chloroplast] + 0.0118793 prot_G01693 [chloroplast] + 0.0170967 prot_G01712 [chloroplast] + 0.0144323 prot_P56761 [chloroplast] + 0.00342562 prot_P56779 [chloroplast] + 0.00150243 prot_P56781 [chloroplast] + 0.0025454 prot_P56782 [chloroplast] + 0.00239724 prot_P56790 [chloroplast] + 0.00163125 prot_P60129 [chloroplast] + 0.00139477 prot_P61839 [chloroplast] + 0.00161446 prot_P62095 [chloroplast] + 0.00152104 prot_P62100 [chloroplast] + 0.00138054 prot_P62109 [chloroplast] + 0.00172321 prot_P62113 [chloroplast] -> O2, oxygen [chloroplast] + 4 H+, proton [thylakoidLumen] + 2 Plastoquinol-9 [chloroplast]. photosystem II (EC 1.10.3.9), encoded by ATSah_0_CG10480 and ATSah_0_CG10880 and ATSah_0_CG11100 and ATSah_0_CG11420 and ATSah_0_1G15510 and ATSah_0_1G42560 and ATSah_0_1G60130 and ATSah_0_1G70900 and ATSah_0_2G15380 and ATSah_0_2G30860 and ATSah_0_3G30240 and ATSah_0_3G46130 and ATSah_0_4G14820 and AtCg00070 and AtCg00080 and AtCg00220 and AtCg00270 and AtCg00300 and AtCg00550 and AtCg00560 and AtCg00570 and AtCg00580 and AtCg00690 and AtCg00700.
- 2 H2O, water [chloroplast] + 4 H+, proton [chloroplast] + 4 Photon [chloroplast] + 2 Plastoquinone-9 [chloroplast] + 0.0101535 prot_G00236 [chloroplast] + 0.00851752 prot_G00247 [chloroplast] + 0.0043989 prot_G00294 [chloroplast] + 0.00585607 prot_G00357 [chloroplast] + 0.00411388 prot_G00602 [chloroplast] + 0.00354605 prot_G00645 [chloroplast] + 0.00334461 prot_G00899 [chloroplast] + 0.00721216 prot_G00996 [chloroplast] + 0.0106338 prot_G01424 [chloroplast] + 0.0033811 prot_G01591 [chloroplast] + 0.0170967 prot_G01637 [chloroplast] + 0.0118793 prot_G01719 [chloroplast] + 0.0266649 prot_G01748 [chloroplast] + 0.0144323 prot_P56761 [chloroplast] + 0.00342562 prot_P56779 [chloroplast] + 0.00150243 prot_P56781 [chloroplast] + 0.0025454 prot_P56782 [chloroplast] + 0.00239724 prot_P56790 [chloroplast] + 0.00163125 prot_P60129 [chloroplast] + 0.00139477 prot_P61839 [chloroplast] + 0.00161446 prot_P62095 [chloroplast] + 0.00152104 prot_P62100 [chloroplast] + 0.00138054 prot_P62109 [chloroplast] + 0.00172321 prot_P62113 [chloroplast] -> O2, oxygen [chloroplast] + 4 H+, proton [thylakoidLumen] + 2 Plastoquinol-9 [chloroplast]. photosystem II (EC 1.10.3.9), encoded by ATSah_0_CG10210 and ATSah_0_CG10980 and ATSah_0_CG10990 and ATSah_0_CG11620 and ATSah_0_1G15510 and ATSah_0_1G42560 and ATSah_0_1G60130 and ATSah_0_1G70900 and ATSah_0_2G15380 and ATSah_0_2G30860 and ATSah_0_3G30240 and ATSah_0_4G29200 and ATSah_0_5G64760 and AtCg00070 and AtCg00080 and AtCg00220 and AtCg00270 and AtCg00300 and AtCg00550 and AtCg00560 and AtCg00570 and AtCg00580 and AtCg00690 and AtCg00700.
- 2 H2O, water [chloroplast] + 4 H+, proton [chloroplast] + 4 Photon [chloroplast] + 2 Plastoquinone-9 [chloroplast] + 0.0101535 prot_G00236 [chloroplast] + 0.00851752 prot_G00247 [chloroplast] + 0.0043989 prot_G00294 [chloroplast] + 0.00585607 prot_G00357 [chloroplast] + 0.00411388 prot_G00602 [chloroplast] + 0.00354605 prot_G00645 [chloroplast] + 0.00334461 prot_G00899 [chloroplast] + 0.0105954 prot_G00948 [chloroplast] + 0.00747528 prot_G01087 [chloroplast] + 0.0266649 prot_G01579 [chloroplast] + 0.0033811 prot_G01591 [chloroplast] + 0.0170967 prot_G01637 [chloroplast] + 0.0118793 prot_G01693 [chloroplast] + 0.0144323 prot_P56761 [chloroplast] + 0.00342562 prot_P56779 [chloroplast] + 0.00150243 prot_P56781 [chloroplast] + 0.0025454 prot_P56782 [chloroplast] + 0.00239724 prot_P56790 [chloroplast] + 0.00163125 prot_P60129 [chloroplast] + 0.00139477 prot_P61839 [chloroplast] + 0.00161446 prot_P62095 [chloroplast] + 0.00152104 prot_P62100 [chloroplast] + 0.00138054 prot_P62109 [chloroplast] + 0.00172321 prot_P62113 [chloroplast] -> O2, oxygen [chloroplast] + 4 H+, proton [thylakoidLumen] + 2 Plastoquinol-9 [chloroplast]. photosystem II (EC 1.10.3.9), encoded by ATSah_0_CG10480 and ATSah_0_CG10980 and ATSah_0_CG10990 and ATSah_0_CG11420 and ATSah_0_1G15510 and ATSah_0_1G42560 and ATSah_0_1G60130 and ATSah_0_1G70900 and ATSah_0_2G15380 and ATSah_0_2G30860 and ATSah_0_3G30240 and ATSah_0_3G46130 and ATSah_0_4G14820 and AtCg00070 and AtCg00080 and AtCg00220 and AtCg00270 and AtCg00300 and AtCg00550 and AtCg00560 and AtCg00570 and AtCg00580 and AtCg00690 and AtCg00700.
- 2 H2O, water [chloroplast] + 4 H+, proton [chloroplast] + 4 Photon [chloroplast] + 2 Plastoquinone-9 [chloroplast] + 0.0101535 prot_G00236 [chloroplast] + 0.00851752 prot_G00247 [chloroplast] + 0.0043989 prot_G00294 [chloroplast] + 0.00585607 prot_G00357 [chloroplast] + 0.00411388 prot_G00602 [chloroplast] + 0.00354605 prot_G00645 [chloroplast] + 0.00334461 prot_G00899 [chloroplast] + 0.0105954 prot_G00948 [chloroplast] + 0.00747528 prot_G01087 [chloroplast] + 0.0266649 prot_G01579 [chloroplast] + 0.0033811 prot_G01701 [chloroplast] + 0.0170967 prot_G01712 [chloroplast] + 0.0118793 prot_G01719 [chloroplast] + 0.0144323 prot_P56761 [chloroplast] + 0.00342562 prot_P56779 [chloroplast] + 0.00150243 prot_P56781 [chloroplast] + 0.0025454 prot_P56782 [chloroplast] + 0.00239724 prot_P56790 [chloroplast] + 0.00163125 prot_P60129 [chloroplast] + 0.00139477 prot_P61839 [chloroplast] + 0.00161446 prot_P62095 [chloroplast] + 0.00152104 prot_P62100 [chloroplast] + 0.00138054 prot_P62109 [chloroplast] + 0.00172321 prot_P62113 [chloroplast] -> O2, oxygen [chloroplast] + 4 H+, proton [thylakoidLumen] + 2 Plastoquinol-9 [chloroplast]. photosystem II (EC 1.10.3.9), encoded by ATSah_0_CG10480 and ATSah_0_CG10880 and ATSah_0_CG10890 and ATSah_0_CG11620 and ATSah_0_1G15510 and ATSah_0_1G42560 and ATSah_0_1G60130 and ATSah_0_1G70900 and ATSah_0_2G15380 and ATSah_0_2G30860 and ATSah_0_3G30240 and ATSah_0_3G46130 and ATSah_0_4G14820 and AtCg00070 and AtCg00080 and AtCg00220 and AtCg00270 and AtCg00300 and AtCg00550 and AtCg00560 and AtCg00570 and AtCg00580 and AtCg00690 and AtCg00700.
- 2 H2O, water [chloroplast] + 4 H+, proton [chloroplast] + 4 Photon [chloroplast] + 2 Plastoquinone-9 [chloroplast] + 0.0101535 prot_G00236 [chloroplast] + 0.00851752 prot_G00247 [chloroplast] + 0.0043989 prot_G00294 [chloroplast] + 0.00585607 prot_G00357 [chloroplast] + 0.00411388 prot_G00602 [chloroplast] + 0.00354605 prot_G00645 [chloroplast] + 0.00334461 prot_G00899 [chloroplast] + 0.0105954 prot_G00948 [chloroplast] + 0.00747528 prot_G01087 [chloroplast] + 0.0118793 prot_G01693 [chloroplast] + 0.0033811 prot_G01701 [chloroplast] + 0.0170967 prot_G01712 [chloroplast] + 0.0266649 prot_G01737 [chloroplast] + 0.0144323 prot_P56761 [chloroplast] + 0.00342562 prot_P56779 [chloroplast] + 0.00150243 prot_P56781 [chloroplast] + 0.0025454 prot_P56782 [chloroplast] + 0.00239724 prot_P56790 [chloroplast] + 0.00163125 prot_P60129 [chloroplast] + 0.00139477 prot_P61839 [chloroplast] + 0.00161446 prot_P62095 [chloroplast] + 0.00152104 prot_P62100 [chloroplast] + 0.00138054 prot_P62109 [chloroplast] + 0.00172321 prot_P62113 [chloroplast] -> O2, oxygen [chloroplast] + 4 H+, proton [thylakoidLumen] + 2 Plastoquinol-9 [chloroplast]. photosystem II (EC 1.10.3.9), encoded by ATSah_0_CG10660 and ATSah_0_CG10880 and ATSah_0_CG10890 and ATSah_0_CG11420 and ATSah_0_1G15510 and ATSah_0_1G42560 and ATSah_0_1G60130 and ATSah_0_1G70900 and ATSah_0_2G15380 and ATSah_0_2G30860 and ATSah_0_3G30240 and ATSah_0_3G46130 and ATSah_0_4G14820 and AtCg00070 and AtCg00080 and AtCg00220 and AtCg00270 and AtCg00300 and AtCg00550 and AtCg00560 and AtCg00570 and AtCg00580 and AtCg00690 and AtCg00700.
- 2 H2O, water [chloroplast] + 4 H+, proton [chloroplast] + 4 Photon [chloroplast] + 2 Plastoquinone-9 [chloroplast] + 0.0101535 prot_G00236 [chloroplast] + 0.00851752 prot_G00247 [chloroplast] + 0.0043989 prot_G00294 [chloroplast] + 0.00585607 prot_G00357 [chloroplast] + 0.00411388 prot_G00602 [chloroplast] + 0.00354605 prot_G00645 [chloroplast] + 0.00334461 prot_G00899 [chloroplast] + 0.0105954 prot_G00948 [chloroplast] + 0.00747528 prot_G01087 [chloroplast] + 0.0266649 prot_G01623 [chloroplast] + 0.0170967 prot_G01637 [chloroplast] + 0.0118793 prot_G01693 [chloroplast] + 0.0033811 prot_G01701 [chloroplast] + 0.0144323 prot_P56761 [chloroplast] + 0.00342562 prot_P56779 [chloroplast] + 0.00150243 prot_P56781 [chloroplast] + 0.0025454 prot_P56782 [chloroplast] + 0.00239724 prot_P56790 [chloroplast] + 0.00163125 prot_P60129 [chloroplast] + 0.00139477 prot_P61839 [chloroplast] + 0.00161446 prot_P62095 [chloroplast] + 0.00152104 prot_P62100 [chloroplast] + 0.00138054 prot_P62109 [chloroplast] + 0.00172321 prot_P62113 [chloroplast] -> O2, oxygen [chloroplast] + 4 H+, proton [thylakoidLumen] + 2 Plastoquinol-9 [chloroplast]. photosystem II (EC 1.10.3.9), encoded by ATSah_0_CG10560 and ATSah_0_CG10890 and ATSah_0_CG10980 and ATSah_0_CG11420 and ATSah_0_1G15510 and ATSah_0_1G42560 and ATSah_0_1G60130 and ATSah_0_1G70900 and ATSah_0_2G15380 and ATSah_0_2G30860 and ATSah_0_3G30240 and ATSah_0_3G46130 and ATSah_0_4G14820 and AtCg00070 and AtCg00080 and AtCg00220 and AtCg00270 and AtCg00300 and AtCg00550 and AtCg00560 and AtCg00570 and AtCg00580 and AtCg00690 and AtCg00700.
- 2 H2O, water [chloroplast] + 4 H+, proton [chloroplast] + 4 Photon [chloroplast] + 2 Plastoquinone-9 [chloroplast] + 0.0101535 prot_G00236 [chloroplast] + 0.00851752 prot_G00247 [chloroplast] + 0.0043989 prot_G00294 [chloroplast] + 0.00585607 prot_G00357 [chloroplast] + 0.00411388 prot_G00602 [chloroplast] + 0.00354605 prot_G00645 [chloroplast] + 0.00334461 prot_G00899 [chloroplast] + 0.0105954 prot_G00948 [chloroplast] + 0.00747528 prot_G01087 [chloroplast] + 0.0033811 prot_G01591 [chloroplast] + 0.0266649 prot_G01623 [chloroplast] + 0.0118793 prot_G01693 [chloroplast] + 0.0170967 prot_G01712 [chloroplast] + 0.0144323 prot_P56761 [chloroplast] + 0.00342562 prot_P56779 [chloroplast] + 0.00150243 prot_P56781 [chloroplast] + 0.0025454 prot_P56782 [chloroplast] + 0.00239724 prot_P56790 [chloroplast] + 0.00163125 prot_P60129 [chloroplast] + 0.00139477 prot_P61839 [chloroplast] + 0.00161446 prot_P62095 [chloroplast] + 0.00152104 prot_P62100 [chloroplast] + 0.00138054 prot_P62109 [chloroplast] + 0.00172321 prot_P62113 [chloroplast] -> O2, oxygen [chloroplast] + 4 H+, proton [thylakoidLumen] + 2 Plastoquinol-9 [chloroplast]. photosystem II (EC 1.10.3.9), encoded by ATSah_0_CG10560 and ATSah_0_CG10880 and ATSah_0_CG10990 and ATSah_0_CG11420 and ATSah_0_1G15510 and ATSah_0_1G42560 and ATSah_0_1G60130 and ATSah_0_1G70900 and ATSah_0_2G15380 and ATSah_0_2G30860 and ATSah_0_3G30240 and ATSah_0_3G46130 and ATSah_0_4G14820 and AtCg00070 and AtCg00080 and AtCg00220 and AtCg00270 and AtCg00300 and AtCg00550 and AtCg00560 and AtCg00570 and AtCg00580 and AtCg00690 and AtCg00700.

Subsystem: Water-water cycle